Pathway: Ribosome - Leifsonia sp. ZF2019
KEGG pathway leiz03010
Organism: Leifsonia sp. ZF2019 (Prokaryotes > Bacteria > Actinomycetota > Leifsonia)
The steps and any description are KEGG's general ones. This genome's genes are matched to them by orthology.
Only part of this genome's gene assignments is listed here.
Class: Genetic Information Processing > Translation

## Genes
- rplA (IT072_04490): large subunit ribosomal protein L1 [K02863]
- rplJ (IT072_04590): large subunit ribosomal protein L10 [K02864]
- rplK (IT072_04485): large subunit ribosomal protein L11 [K02867]
- rplN (IT072_16125): large subunit ribosomal protein L14 [K02874]
- rplO (IT072_16085): large subunit ribosomal protein L15 [K02876]
- rplP (IT072_16140): large subunit ribosomal protein L16 [K02878]
- rplQ (IT072_16040): large subunit ribosomal protein L17 [K02879]
- rplR (IT072_16100): large subunit ribosomal protein L18 [K02881]
- rplT (IT072_06395): large subunit ribosomal protein L20 [K02887]
- rplU (IT072_09930): large subunit ribosomal protein L21 [K02888]
- rplV (IT072_16150): large subunit ribosomal protein L22 [K02890]
- rplW (IT072_16165): large subunit ribosomal protein L23 [K02892]
- rplX (IT072_16120): large subunit ribosomal protein L24 [K02895]
- rpmA (IT072_09935): large subunit ribosomal protein L27 [K02899]
- rpmB (IT072_20210): large subunit ribosomal protein L28 [K02902]
- rplC (IT072_16175): large subunit ribosomal protein L3 [K02906]
- rpmD (IT072_16090): large subunit ribosomal protein L30 [K02907]
- rpmF (IT072_09080): large subunit ribosomal protein L32 [K02911]
- rpmG (IT072_20205): large subunit ribosomal protein L33 [K02913]
- rpmH (IT072_20565): large subunit ribosomal protein L34 [K02914]
- rpmI (IT072_06390): large subunit ribosomal protein L35 [K02916]
- rpmJ (IT072_03480): large subunit ribosomal protein L36 [K02919]
- rpmJ (IT072_16060): large subunit ribosomal protein L36 [K02919]
- rplE (IT072_16115): large subunit ribosomal protein L5 [K02931]
- rplL (IT072_04595): large subunit ribosomal protein L7/L12 [K02935]
- rplI (IT072_20475): large subunit ribosomal protein L9 [K02939]
- rpsA (IT072_11415): small subunit ribosomal protein S1 [K02945]
- rpsK (IT072_16050): small subunit ribosomal protein S11 [K02948]
- rpsM (IT072_16055): small subunit ribosomal protein S13 [K02952]
- rpsN (IT072_20200): small subunit ribosomal protein S14 [K02954]
- rpsO (IT072_07945): small subunit ribosomal protein S15 [K02956]
- rpsP (IT072_09175): small subunit ribosomal protein S16 [K02959]
- rpsQ (IT072_16130): small subunit ribosomal protein S17 [K02961]
- rpsS (IT072_16155): small subunit ribosomal protein S19 [K02965]
- rpsB (IT072_09265): small subunit ribosomal protein S2 [K02967]
- rpsC (IT072_16145): small subunit ribosomal protein S3 [K02982]
- rpsD (IT072_11715): small subunit ribosomal protein S4 [K02986]
- rpsE (IT072_16095): small subunit ribosomal protein S5 [K02988]
- rpsF (IT072_20490): small subunit ribosomal protein S6 [K02990]
- rpsG (IT072_16200): small subunit ribosomal protein S7 [K02992]
- rpsH (IT072_16110): small subunit ribosomal protein S8 [K02994]
- rpsI (IT072_16015): small subunit ribosomal protein S9 [K02996]
